Lactobacillus rhamnosus Lc 705 (Tjmoutinho/Lactobacillus): Inositol phosphate metabolism
Organism: Lacticaseibacillus rhamnosus Lc 705
6 reactions and 6 genes.
The model file names no subsystems; reactions are grouped by the subsystem or pathway that their identifiers have in BiGG, VMH, KEGG or MetaCyc, so a group may be only a fragment of its pathway.

1. 1D-myo-Inositol 1-phosphate phosphohydrolase, EC 3.1.3.25
   H2O + Inositol 1-phosphate → Phosphate + L-Inositol  (cytosol)
   Genes: 568704_._3_._peg_._1226

2. ATP:1D-myo-inositol-1,3,4,6-tetrakisphosphate 5-phosphotransferase, EC 2.7.1.140
   ATP + Inositol 1,3,4,6-tetrakisphosphate ⇌ ADP + Inositol 1,3,4,5,6-pentakisphosphate  (cytosol)
   Genes: 568704_._3_._peg_._2451 or 568704_._3_._peg_._602

3. 1D-myo-Inositol 4-phosphate phosphohydrolase, EC 3.1.3.25
   H2O + Inositol 4-phosphate → Phosphate + L-Inositol  (cytosol)
   Genes: 568704_._3_._peg_._1226

4. 2,4,6/3,5-Pentahydroxycyclohexanone hydro-lyase, EC 4.2.1.44
   2-Inosose → H2O + DKDI  (cytosol)
   Genes: 568704_._3_._peg_._239

5. 3D-(3,5/4)-Trihydroxycyclohexane-1,2-dione acylhydrolase (decyclizing), EC 3.7.1.-, 3.7.1.22
   H2O + DKDI → H+ + 5-Deoxy glucuronic acid  (cytosol)
   Genes: 568704_._3_._peg_._236

6. 5-Deoxy-glucuranate isomerase, EC 5.3.1.-
   5-Deoxy glucuronic acid ⇌ DKH  (cytosol)
   Genes: 568704_._3_._peg_._234

Genes: 568704_._3_._peg_._1226, 568704_._3_._peg_._2451, 568704_._3_._peg_._602, 568704_._3_._peg_._234, 568704_._3_._peg_._239, 568704_._3_._peg_._236